AGORA2 Escherichia coli KTE7: Transport, periplasmatic (part 4 of 6)
Organism: Escherichia coli KTE7
1136 reactions.

- Glycerol 3-phosphate [extracellular space] <=> Glycerol 3-phosphate [periplasm]. Glycerol 3-phosphate diffusion extracellular to periplasm, no gene assigned.
- ATP [cytosol] + Glycerol 3-phosphate [periplasm] + H2O [cytosol] => ADP [cytosol] + Glycerol 3-phosphate [cytosol] + H+ [cytosol] + phosphate [cytosol]. sn-Glycerol 3-phosphate transport via ABC system, periplasmatic (EC 3.6.3.20), no gene assigned.
- Glycerol 3-phosphate [periplasm] + H+ [periplasm] => Glycerol 3-phosphate [cytosol] + H+ [cytosol]. glycerol-3-phosphate transport in via proton symport irreversible, periplasmatic, no gene assigned.
- glycolate [extracellular space] <=> glycolate [periplasm]. glycolate diffusion extracellular to periplasm, no gene assigned.
- glycolate [periplasm] + H+ [periplasm] <=> glycolate [cytosol] + H+ [cytosol]. glycolate transport via proton symport, reversible, periplasmatic, no gene assigned.
- Gly-Cys [extracellular space] <=> Gly-Cys [periplasm]. Gly-Cys diffusion extracellular to periplasm, no gene assigned.
- ATP [cytosol] + Gly-Cys [periplasm] + H2O [cytosol] => ADP [cytosol] + Gly-Cys [cytosol] + H+ [cytosol] + phosphate [cytosol]. Gly-Cys ABC transporter, periplasmatic, no gene assigned.
- Glycerol [extracellular space] <=> Glycerol [periplasm]. Glycerol diffusion extracellular to periplasm, no gene assigned.
- Glycerol [cytosol] <=> Glycerol [periplasm]. Glycerol Transport via Channel, periplasmatic, no gene assigned.
- Glycyl-L-glutamine [extracellular space] <=> Glycyl-L-glutamine [periplasm]. Glycyl-L-glutamine diffusion extracellular to periplasm, no gene assigned.
- ATP [cytosol] + Glycyl-L-glutamine [periplasm] + H2O [cytosol] => ADP [cytosol] + Glycyl-L-glutamine [cytosol] + H+ [cytosol] + phosphate [cytosol]. Glycyl-L-glutamine transport via ABC system, periplasmatic, no gene assigned.
- Glycyl-L-glutamate [extracellular space] <=> Glycyl-L-glutamate [periplasm]. Glycyl-L-glutamate diffusion extracellular to periplasm, no gene assigned.
- ATP [cytosol] + Glycyl-L-glutamate [periplasm] + H2O [cytosol] => ADP [cytosol] + Glycyl-L-glutamate [cytosol] + H+ [cytosol] + phosphate [cytosol]. Glycyl-L-glutamate transport via ABC system, periplasmatic, no gene assigned.
- Glycylleucine [extracellular space] <=> Glycylleucine [periplasm]. Glycylleucine diffusion extracellular to periplasm, no gene assigned.
- Glycylleucine [periplasm] + H+ [periplasm] => Glycylleucine [cytosol] + H+ [cytosol]. Transport of Glycylleucine by the Apical Pept1 Amino Acid Transporters, periplasmatic, no gene assigned.
- Glycyl-L-methionine [extracellular space] <=> Glycyl-L-methionine [periplasm]. Glycyl-L-methionine diffusion extracellular to periplasm, no gene assigned.
- ATP [cytosol] + Glycyl-L-methionine [periplasm] + H2O [cytosol] => ADP [cytosol] + Glycyl-L-methionine [cytosol] + H+ [cytosol] + phosphate [cytosol]. Glycyl-L-methionine transport via ABC system, periplasmatic, no gene assigned.
- Glycylphenylalanine [extracellular space] <=> Glycylphenylalanine [periplasm]. Glycylphenylalanine diffusion extracellular to periplasm, no gene assigned.
- ATP [cytosol] + Glycylphenylalanine [periplasm] + H2O [cytosol] => ADP [cytosol] + Glycylphenylalanine [cytosol] + H+ [cytosol] + phosphate [cytosol]. Glycyl-L-phenylalanine transport via ABC system, periplasmatic, no gene assigned.
- Glycylproline [extracellular space] <=> Glycylproline [periplasm]. Glycylproline diffusion extracellular to periplasm, no gene assigned.
- ATP [cytosol] + Glycylproline [periplasm] + H2O [cytosol] => ADP [cytosol] + Glycylproline [cytosol] + H+ [cytosol] + phosphate [cytosol]. Glycyl-L-proline transport via ABC system, periplasmatic, no gene assigned.
- Glycyl-L-tyrosine [extracellular space] <=> Glycyl-L-tyrosine [periplasm]. Glycyl-L-tyrosine diffusion extracellular to periplasm, no gene assigned.
- ATP [cytosol] + Glycyl-L-tyrosine [periplasm] + H2O [cytosol] => ADP [cytosol] + Glycyl-L-tyrosine [cytosol] + H+ [cytosol] + phosphate [cytosol]. Glycyl-L-tyrosine transport via ABC system, periplasmatic, no gene assigned.
- Glycine [extracellular space] <=> Glycine [periplasm]. Glycine diffusion extracellular to periplasm, no gene assigned.
- Glycine [periplasm] + H+ [periplasm] <=> Glycine [cytosol] + H+ [cytosol]. Glycine Reversible Transport via Proton Symport, periplasmatic, no gene assigned.
- Gemfibrozil 1-O-Beta-Glucuronide [extracellular space] <=> Gemfibrozil 1-O-Beta-Glucuronide [periplasm]. Gemfibrozil 1-O-Beta-Glucuronide diffusion extracellular to periplasm, no gene assigned.
- Gemfibrozil 1-O-Beta-Glucuronide [periplasm] + H+ [periplasm] => Gemfibrozil 1-O-Beta-Glucuronide [cytosol] + H+ [cytosol]. Glucuronate transport in via proton symport Gemfibrozil 1-O-Beta-Glucuronide, periplasmatic, no gene assigned.
- M3 Glucuronide [extracellular space] <=> M3 Glucuronide [periplasm]. M3 Glucuronide diffusion extracellular to periplasm, no gene assigned.
- M3 Glucuronide [periplasm] + H+ [periplasm] => M3 Glucuronide [cytosol] + H+ [cytosol]. Glucuronate transport in via proton symport M3 Glucuronide, periplasmatic, no gene assigned.
- Gemfibrozil M3 (Benzoic Acid Metabolite) [cytosol] => Gemfibrozil M3 (Benzoic Acid Metabolite) [periplasm]. beta-glucuronidase reaction product export Gemfibrozil M3 (Benzoic Acid Metabolite), periplasmatic, no gene assigned.
- Gemfibrozil M3 (Benzoic Acid Metabolite) [extracellular space] <=> Gemfibrozil M3 (Benzoic Acid Metabolite) [periplasm]. Gemfibrozil M3 (Benzoic Acid Metabolite) diffusion extracellular to periplasm, no gene assigned.
- M2 Glucuronide [extracellular space] <=> M2 Glucuronide [periplasm]. M2 Glucuronide diffusion extracellular to periplasm, no gene assigned.
- M2 Glucuronide [periplasm] + H+ [periplasm] => M2 Glucuronide [cytosol] + H+ [cytosol]. Glucuronate transport in via proton symport M2 Glucuronide, periplasmatic, no gene assigned.
- Gemfibrozil M2 (Benzyl Alcohol Metabolite) [cytosol] => Gemfibrozil M2 (Benzyl Alcohol Metabolite) [periplasm]. beta-glucuronidase reaction product export Gemfibrozil M2 (Benzyl Alcohol Metabolite), periplasmatic, no gene assigned.
- Gemfibrozil M2 (Benzyl Alcohol Metabolite) [extracellular space] <=> Gemfibrozil M2 (Benzyl Alcohol Metabolite) [periplasm]. Gemfibrozil M2 (Benzyl Alcohol Metabolite) diffusion extracellular to periplasm, no gene assigned.
- M1 Glucuronide [extracellular space] <=> M1 Glucuronide [periplasm]. M1 Glucuronide diffusion extracellular to periplasm, no gene assigned.
- M1 Glucuronide [periplasm] + H+ [periplasm] => M1 Glucuronide [cytosol] + H+ [cytosol]. Glucuronate transport in via proton symport M1 Glucuronide, periplasmatic, no gene assigned.
- Gemfibrozil M1 (4-Ring Hydroxylated Metabolite) [cytosol] => Gemfibrozil M1 (4-Ring Hydroxylated Metabolite) [periplasm]. beta-glucuronidase reaction product export Gemfibrozil M1 (4-Ring Hydroxylated Metabolite), periplasmatic, no gene assigned.
- Gemfibrozil M1 (4-Ring Hydroxylated Metabolite) [extracellular space] <=> Gemfibrozil M1 (4-Ring Hydroxylated Metabolite) [periplasm]. Gemfibrozil M1 (4-Ring Hydroxylated Metabolite) diffusion extracellular to periplasm, no gene assigned.
- Gemfibrozil [cytosol] => Gemfibrozil [periplasm]. beta-glucuronidase reaction product export Gemfibrozil, periplasmatic, no gene assigned.
- Gemfibrozil [extracellular space] <=> Gemfibrozil [periplasm]. Gemfibrozil diffusion extracellular to periplasm, no gene assigned.
- Guanosine [extracellular space] <=> Guanosine [periplasm]. Guanosine diffusion extracellular to periplasm, no gene assigned.
- Guanosine [periplasm] + H+ [periplasm] <=> Guanosine [cytosol] + H+ [cytosol]. Guanosine Transport in via Proton Symport Reversible, periplasmatic, no gene assigned.
- glucuronide-thiomethyl-acetaminophen conjugate [extracellular space] <=> glucuronide-thiomethyl-acetaminophen conjugate [periplasm]. glucuronide-thiomethyl-acetaminophen conjugate diffusion extracellular to periplasm, no gene assigned.
- glucuronide-thiomethyl-acetaminophen conjugate [periplasm] + H+ [periplasm] => glucuronide-thiomethyl-acetaminophen conjugate [cytosol] + H+ [cytosol]. Glucuronate transport in via proton symport glucuronide-thiomethyl-acetaminophen conjugate, periplasmatic, no gene assigned.
- H2O [extracellular space] <=> H2O [periplasm]. Water diffusion extracellular to periplasm, no gene assigned.
- H2O [periplasm] <=> H2O [cytosol]. H2O Transport via Diffusion, periplasmatic, no gene assigned.
- Hydrogen [cytosol] <=> Hydrogen [periplasm]. hydrogen transport, periplasmatic, no gene assigned.
- Hydrogen [extracellular space] <=> Hydrogen [periplasm]. Hydrogen diffusion extracellular to periplasm, no gene assigned.
- Hexadecanoate (n-C16:0) [extracellular space] <=> Hexadecanoate (n-C16:0) [periplasm]. Hexadecanoate (n-C16:0) diffusion extracellular to periplasm, no gene assigned.
- H+ [periplasm] + Hexadecanoate (n-C16:0) [periplasm] => H+ [cytosol] + Hexadecanoate (n-C16:0) [cytosol]. Hexadecanoate transport via proton symport, periplasmatic, no gene assigned.
- hexanesulfonate [extracellular space] <=> hexanesulfonate [periplasm]. hexanesulfonate diffusion extracellular to periplasm, no gene assigned.
- ATP [cytosol] + H2O [cytosol] + hexanesulfonate [periplasm] => ADP [cytosol] + H+ [cytosol] + hexanesulfonate [cytosol] + phosphate [cytosol]. hexanesulfonate transport via ABC system, periplasmatic, no gene assigned.
- ATP [cytosol] + H2O [cytosol] + Hg2+ [cytosol] => ADP [cytosol] + H+ [cytosol] + Hg2+ [periplasm] + phosphate [cytosol]. Mercury (Hg+2) ABC transporter, periplasmatic, no gene assigned.
- Hg2+ [extracellular space] <=> Hg2+ [periplasm]. Hg2+ diffusion extracellular to periplasm, no gene assigned.
- L-histidine [extracellular space] <=> L-histidine [periplasm]. L-histidine diffusion extracellular to periplasm, no gene assigned.
- L-histidine [cytosol] <=> L-histidine [periplasm]. Transport of L-Histidine by Y+ Transporter, periplasmatic, no gene assigned.
- ATP [cytosol] + H2O [cytosol] + L-histidine [periplasm] => ADP [cytosol] + H+ [cytosol] + L-histidine [cytosol] + phosphate [cytosol]. L-histidine transport via ABC system, periplasmatic (EC 3.6.3.21), no gene assigned.
- H+ [periplasm] + L-histidine [periplasm] => H+ [cytosol] + L-histidine [cytosol]. L histidine transport in via proton symport, periplasmatic, no gene assigned.
- Hesperetin 3,7-Diglucuronide [extracellular space] <=> Hesperetin 3,7-Diglucuronide [periplasm]. Hesperetin 3,7-Diglucuronide diffusion extracellular to periplasm, no gene assigned.
- H+ [periplasm] + Hesperetin 3,7-Diglucuronide [periplasm] => H+ [cytosol] + Hesperetin 3,7-Diglucuronide [cytosol]. Glucuronate transport in via proton symport Hesperetin 3 7-Diglucuronide, periplasmatic, no gene assigned.
- Hesperetin 3-O-Glucuronide 7-Sulfate [extracellular space] <=> Hesperetin 3-O-Glucuronide 7-Sulfate [periplasm]. Hesperetin 3-O-Glucuronide 7-Sulfate diffusion extracellular to periplasm, no gene assigned.
- H+ [periplasm] + Hesperetin 3-O-Glucuronide 7-Sulfate [periplasm] => H+ [cytosol] + Hesperetin 3-O-Glucuronide 7-Sulfate [cytosol]. Glucuronate transport in via proton symport Hesperetin 3-O-Glucuronide 7-Sulfate, periplasmatic, no gene assigned.
- Hesperetin 3-O-Glucuronide (Aglycone Of Hesperidin) [extracellular space] <=> Hesperetin 3-O-Glucuronide (Aglycone Of Hesperidin) [periplasm]. Hesperetin 3-O-Glucuronide (Aglycone Of Hesperidin) diffusion extracellular to periplasm, no gene assigned.
- H+ [periplasm] + Hesperetin 3-O-Glucuronide (Aglycone Of Hesperidin) [periplasm] => H+ [cytosol] + Hesperetin 3-O-Glucuronide (Aglycone Of Hesperidin) [cytosol]. Glucuronate transport in via proton symport Hesperetin 3-O-Glucuronide (Aglycone Of Hesperidin), periplasmatic, no gene assigned.
- Hesperetin 3-O-Glucuronide (Aglycone Of Hesperidin) [cytosol] => Hesperetin 3-O-Glucuronide (Aglycone Of Hesperidin) [periplasm]. beta-glucuronidase reaction product export Hesperetin 3-O-Glucuronide (Aglycone Of Hesperidin), periplasmatic, no gene assigned.
- Hesperetin 3-O-Sulfate [cytosol] => Hesperetin 3-O-Sulfate [periplasm]. beta-glucuronidase reaction product export Hesperetin 3-O-Sulfate, periplasmatic, no gene assigned.
- Hesperetin 3-O-Sulfate [extracellular space] <=> Hesperetin 3-O-Sulfate [periplasm]. Hesperetin 3-O-Sulfate diffusion extracellular to periplasm, no gene assigned.
- Hesperetin 7-O-Glucuronide 3-Sulfate [extracellular space] <=> Hesperetin 7-O-Glucuronide 3-Sulfate [periplasm]. Hesperetin 7-O-Glucuronide 3-Sulfate diffusion extracellular to periplasm, no gene assigned.
- H+ [periplasm] + Hesperetin 7-O-Glucuronide 3-Sulfate [periplasm] => H+ [cytosol] + Hesperetin 7-O-Glucuronide 3-Sulfate [cytosol]. Glucuronate transport in via proton symport Hesperetin 7-O-Glucuronide 3-Sulfate, periplasmatic, no gene assigned.
- Hesperetin 7-O-Glucuronide (Aglycone Of Hesperidin) [extracellular space] <=> Hesperetin 7-O-Glucuronide (Aglycone Of Hesperidin) [periplasm]. Hesperetin 7-O-Glucuronide (Aglycone Of Hesperidin) diffusion extracellular to periplasm, no gene assigned.
- H+ [periplasm] + Hesperetin 7-O-Glucuronide (Aglycone Of Hesperidin) [periplasm] => H+ [cytosol] + Hesperetin 7-O-Glucuronide (Aglycone Of Hesperidin) [cytosol]. Glucuronate transport in via proton symport Hesperetin 7-O-Glucuronide (Aglycone Of Hesperidin), periplasmatic, no gene assigned.
- Hesperetin 7-O-Glucuronide (Aglycone Of Hesperidin) [cytosol] => Hesperetin 7-O-Glucuronide (Aglycone Of Hesperidin) [periplasm]. beta-glucuronidase reaction product export Hesperetin 7-O-Glucuronide (Aglycone Of Hesperidin), periplasmatic, no gene assigned.
- Hesperetin 7-O-Sulfate [cytosol] => Hesperetin 7-O-Sulfate [periplasm]. beta-glucuronidase reaction product export Hesperetin 7-O-Sulfate, periplasmatic, no gene assigned.
- Hesperetin 7-O-Sulfate [extracellular space] <=> Hesperetin 7-O-Sulfate [periplasm]. Hesperetin 7-O-Sulfate diffusion extracellular to periplasm, no gene assigned.
- Hesperetin [cytosol] => Hesperetin [periplasm]. beta-glucuronidase reaction product export Hesperetin, periplasmatic, no gene assigned.
- Hesperetin [extracellular space] <=> Hesperetin [periplasm]. Hesperetin diffusion extracellular to periplasm, no gene assigned.
- Hypoxanthine [extracellular space] <=> Hypoxanthine [periplasm]. Hypoxanthine diffusion extracellular to periplasm, no gene assigned.
- Hypoxanthine [periplasm] => Hypoxanthine [cytosol]. Hypoxanthine transport irreversible, periplasmatic, no gene assigned.
- H+ [extracellular space] <=> H+ [periplasm]. proton diffusion extracellular to periplasm, no gene assigned.
- ibuprofen acyl glucuronide [extracellular space] <=> ibuprofen acyl glucuronide [periplasm]. ibuprofen acyl glucuronide diffusion extracellular to periplasm, no gene assigned.
- H+ [periplasm] + ibuprofen acyl glucuronide [periplasm] => H+ [cytosol] + ibuprofen acyl glucuronide [cytosol]. Glucuronate transport in via proton symport ibuprofen acyl glucuronide, periplasmatic, no gene assigned.
- ibuprofen-S [cytosol] => ibuprofen-S [periplasm]. beta-glucuronidase reaction product export ibuprofen-S, periplasmatic, no gene assigned.
- ibuprofen-S [extracellular space] <=> ibuprofen-S [periplasm]. ibuprofen-S diffusion extracellular to periplasm, no gene assigned.
- L-Idonate [extracellular space] <=> L-Idonate [periplasm]. L-Idonate diffusion extracellular to periplasm, no gene assigned.
- H+ [periplasm] + L-Idonate [periplasm] <=> H+ [cytosol] + L-Idonate [cytosol]. L-idonate transport via proton symport, reversible, periplasmatic (EC 3.6.3), no gene assigned.
- L-isoleucine [extracellular space] <=> L-isoleucine [periplasm]. L-isoleucine diffusion extracellular to periplasm, no gene assigned.
- ATP [cytosol] + H2O [cytosol] + L-isoleucine [periplasm] => ADP [cytosol] + H+ [cytosol] + L-isoleucine [cytosol] + phosphate [cytosol]. L-isoleucine transport via ABC system, periplasmatic, no gene assigned.
- H+ [periplasm] + L-isoleucine [periplasm] <=> H+ [cytosol] + L-isoleucine [cytosol]. L-isoleucine reversible transport via proton symport, periplasmatic, no gene assigned.
- Indomethacin Glucuronide [extracellular space] <=> Indomethacin Glucuronide [periplasm]. Indomethacin Glucuronide diffusion extracellular to periplasm, no gene assigned.
- H+ [periplasm] + Indomethacin Glucuronide [periplasm] => H+ [cytosol] + Indomethacin Glucuronide [cytosol]. Glucuronate transport in via proton symport Indomethacin Glucuronide, periplasmatic, no gene assigned.
- Indomethacin [cytosol] => Indomethacin [periplasm]. beta-glucuronidase reaction product export Indomethacin, periplasmatic, no gene assigned.
- Indomethacin [extracellular space] <=> Indomethacin [periplasm]. Indomethacin diffusion extracellular to periplasm, no gene assigned.
- indole-3-acetate [extracellular space] <=> indole-3-acetate [periplasm]. indole-3-acetate diffusion extracellular to periplasm, no gene assigned.
- H+ [periplasm] + indole-3-acetate [periplasm] <=> H+ [cytosol] + indole-3-acetate [cytosol]. Indole-3-acetate transport in via proton symport reversible, periplasmatic, no gene assigned.
- Indole [extracellular space] <=> Indole [periplasm]. Indole diffusion extracellular to periplasm, no gene assigned.
- H+ [periplasm] + Indole [periplasm] <=> H+ [cytosol] + Indole [cytosol]. Indole transport via proton symport, reversible, periplasmatic, no gene assigned.
- Inosine [extracellular space] <=> Inosine [periplasm]. Inosine diffusion extracellular to periplasm, no gene assigned.
- H+ [periplasm] + Inosine [periplasm] <=> H+ [cytosol] + Inosine [cytosol]. Inosine Transport in via Proton Symport, Reversible, periplasmatic, no gene assigned.
- Indanyl Glucuronide M1 [extracellular space] <=> Indanyl Glucuronide M1 [periplasm]. Indanyl Glucuronide M1 diffusion extracellular to periplasm, no gene assigned.
- H+ [periplasm] + Indanyl Glucuronide M1 [periplasm] => H+ [cytosol] + Indanyl Glucuronide M1 [cytosol]. Glucuronate transport in via proton symport Indanyl Glucuronide M1, periplasmatic, no gene assigned.
- Indinavir [cytosol] => Indinavir [periplasm]. beta-glucuronidase reaction product export Indinavir, periplasmatic, no gene assigned.
- Indinavir [extracellular space] <=> Indinavir [periplasm]. Indinavir diffusion extracellular to periplasm, no gene assigned.
- Isethionic acid [extracellular space] <=> Isethionic acid [periplasm]. Isethionic acid diffusion extracellular to periplasm, no gene assigned.
- ATP [cytosol] + H2O [cytosol] + Isethionic acid [periplasm] => ADP [cytosol] + H+ [cytosol] + Isethionic acid [cytosol] + phosphate [cytosol]. isethionate transport via ABC system, periplasmatic, no gene assigned.
- Isoniazid [extracellular space] <=> Isoniazid [periplasm]. Isoniazid diffusion extracellular to periplasm, no gene assigned.
- Isoniazid [periplasm] <=> Isoniazid [cytosol]. Isoniazid permease, periplasmatic, no gene assigned.
- Isosorbide 5-Mononitrate 2-Beta-D-Glucuronide [extracellular space] <=> Isosorbide 5-Mononitrate 2-Beta-D-Glucuronide [periplasm]. Isosorbide 5-Mononitrate 2-Beta-D-Glucuronide diffusion extracellular to periplasm, no gene assigned.
- H+ [periplasm] + Isosorbide 5-Mononitrate 2-Beta-D-Glucuronide [periplasm] => H+ [cytosol] + Isosorbide 5-Mononitrate 2-Beta-D-Glucuronide [cytosol]. Glucuronate transport in via proton symport Isosorbide 5-Mononitrate 2-Beta-D-Glucuronide, periplasmatic, no gene assigned.
- Isosorbide 5-Mononitrate [cytosol] => Isosorbide 5-Mononitrate [periplasm]. beta-glucuronidase reaction product export Isosorbide 5-Mononitrate, periplasmatic, no gene assigned.
- Isosorbide 5-Mononitrate [extracellular space] <=> Isosorbide 5-Mononitrate [periplasm]. Isosorbide 5-Mononitrate  diffusion extracellular to periplasm, no gene assigned.
- Ketoprofen Glucuronide [extracellular space] <=> Ketoprofen Glucuronide [periplasm]. Ketoprofen Glucuronide diffusion extracellular to periplasm, no gene assigned.
- H+ [periplasm] + Ketoprofen Glucuronide [periplasm] => H+ [cytosol] + Ketoprofen Glucuronide [cytosol]. Glucuronate transport in via proton symport Ketoprofen Glucuronide, periplasmatic, no gene assigned.
- Ketoprofen (2-(3-Benzoylphenyl)Propionic Acid) [cytosol] => Ketoprofen (2-(3-Benzoylphenyl)Propionic Acid) [periplasm]. beta-glucuronidase reaction product export Ketoprofen (2-(3-Benzoylphenyl)Propionic Acid), periplasmatic, no gene assigned.
- Ketoprofen (2-(3-Benzoylphenyl)Propionic Acid) [extracellular space] <=> Ketoprofen (2-(3-Benzoylphenyl)Propionic Acid) [periplasm]. Ketoprofen (2-(3-Benzoylphenyl)Propionic Acid) diffusion extracellular to periplasm, no gene assigned.
- potassium [extracellular space] <=> potassium [periplasm]. potassium diffusion extracellular to periplasm, no gene assigned.
- potassium [periplasm] <=> potassium [cytosol]. potassium transport via uniport reversible (facilitated diffusion), periplasmatic, no gene assigned.
- H+ [periplasm] + potassium [cytosol] => H+ [cytosol] + potassium [periplasm]. potassium proton antiporter irreversible, periplasmatic, no gene assigned.
- Lactulose [extracellular space] <=> Lactulose [periplasm]. Lactulose diffusion extracellular to periplasm, no gene assigned.
- H+ [periplasm] + Lactulose [periplasm] <=> H+ [cytosol] + Lactulose [cytosol]. Lactulose transport via proton symport, periplasmatic, no gene assigned.
- D-lactate [extracellular space] <=> D-lactate [periplasm]. D-lactate diffusion extracellular to periplasm, no gene assigned.
- H+ [periplasm] + D-lactate [periplasm] <=> H+ [cytosol] + D-lactate [cytosol]. D-Lactate Transport via Proton Symport, periplasmatic, no gene assigned.
- L-lactate [extracellular space] <=> L-lactate [periplasm]. L-lactate diffusion extracellular to periplasm, no gene assigned.
- H+ [periplasm] + L-lactate [periplasm] <=> H+ [cytosol] + L-lactate [cytosol]. L-Lactate Reversible Transport via Proton Symport, periplasmatic, no gene assigned.
- Lactose [extracellular space] <=> Lactose [periplasm]. Lactose diffusion extracellular to periplasm, no gene assigned.
- ATP [cytosol] + H2O [cytosol] + Lactose [periplasm] => ADP [cytosol] + H+ [cytosol] + Lactose [cytosol] + phosphate [cytosol]. lactose transport via ABC system (import), periplasmatic, no gene assigned.
- H+ [periplasm] + Lactose [periplasm] <=> H+ [cytosol] + Lactose [cytosol]. Lactose transport via proton symport, periplasmatic, no gene assigned.
- L-cysteate(1-) [extracellular space] <=> L-cysteate(1-) [periplasm]. L-cysteate(1-) diffusion extracellular to periplasm, no gene assigned.
- L-cysteate(1-) [periplasm] + ATP [cytosol] + H2O [cytosol] => L-cysteate(1-) [cytosol] + ADP [cytosol] + H+ [cytosol] + phosphate [cytosol]. L-cysteate transport via ABC system, periplasmatic, no gene assigned.
- L-leucine [extracellular space] <=> L-leucine [periplasm]. L-leucine diffusion extracellular to periplasm, no gene assigned.
- ATP [cytosol] + H2O [cytosol] + L-leucine [periplasm] => ADP [cytosol] + H+ [cytosol] + L-leucine [cytosol] + phosphate [cytosol]. L-leucine transport via ABC system, periplasmatic, no gene assigned.
- H+ [periplasm] + L-leucine [periplasm] <=> H+ [cytosol] + L-leucine [cytosol]. L-leucine reversible transport via proton symport, periplasmatic, no gene assigned.
- Losartan-E3174/ losartan-M6 [cytosol] => Losartan-E3174/ losartan-M6 [periplasm]. beta-glucuronidase reaction product export Losartan-E3174/ losartan-M6, periplasmatic, no gene assigned.
- Losartan-E3174/ losartan-M6 [extracellular space] <=> Losartan-E3174/ losartan-M6 [periplasm]. Losartan-E3174/ losartan-M6 diffusion extracellular to periplasm, no gene assigned.
- Losartan-N1-glucuronide [extracellular space] <=> Losartan-N1-glucuronide [periplasm]. Losartan-N1-glucuronide diffusion extracellular to periplasm, no gene assigned.
- H+ [periplasm] + Losartan-N1-glucuronide [periplasm] => H+ [cytosol] + Losartan-N1-glucuronide [cytosol]. Glucuronate transport in via proton symport Losartan-N1-glucuronide, periplasmatic, no gene assigned.
- Losartan-M4 (glucuronide derivative) [extracellular space] <=> Losartan-M4 (glucuronide derivative) [periplasm]. Losartan-M4 (glucuronide derivative) diffusion extracellular to periplasm, no gene assigned.
- H+ [periplasm] + Losartan-M4 (glucuronide derivative) [periplasm] => H+ [cytosol] + Losartan-M4 (glucuronide derivative) [cytosol]. Glucuronate transport in via proton symport Losartan-M4 (glucuronide derivative), periplasmatic, no gene assigned.
- Losartan-N2-glucuronide / Losartan-M7 [extracellular space] <=> Losartan-N2-glucuronide / Losartan-M7 [periplasm]. Losartan-N2-glucuronide / Losartan-M7 diffusion extracellular to periplasm, no gene assigned.
- H+ [periplasm] + Losartan-N2-glucuronide / Losartan-M7 [periplasm] => H+ [cytosol] + Losartan-N2-glucuronide / Losartan-M7 [cytosol]. Glucuronate transport in via proton symport Losartan-N2-glucuronide / Losartan-M7, periplasmatic, no gene assigned.
- Losartan [cytosol] => Losartan [periplasm]. beta-glucuronidase reaction product export Losartan, periplasmatic, no gene assigned.
- Losartan [extracellular space] <=> Losartan [periplasm]. Losartan diffusion extracellular to periplasm, no gene assigned.
- Glycodeoxycholic Acid [extracellular space] <=> Glycodeoxycholic Acid [periplasm]. Glycodeoxycholic Acid diffusion extracellular to periplasm, no gene assigned.
- Maltohexaose [extracellular space] <=> Maltohexaose [periplasm]. Maltohexaose diffusion extracellular to periplasm, no gene assigned.
- ATP [cytosol] + H2O [cytosol] + Maltohexaose [periplasm] => ADP [cytosol] + H+ [cytosol] + Maltohexaose [cytosol] + phosphate [cytosol]. maltohexaose transport via ABC system, periplasmatic, no gene assigned.
- maltotriose [extracellular space] <=> maltotriose [periplasm]. maltotriose diffusion extracellular to periplasm, no gene assigned.
- ATP [cytosol] + H2O [cytosol] + maltotriose [periplasm] => ADP [cytosol] + H+ [cytosol] + maltotriose [cytosol] + phosphate [cytosol]. Maltotriose transport via ABC system, periplasmatic (EC 3.6.3), no gene assigned.
- Maltose [extracellular space] <=> Maltose [periplasm]. Maltose diffusion extracellular to periplasm, no gene assigned.
- ATP [cytosol] + H2O [cytosol] + Maltose [periplasm] => ADP [cytosol] + H+ [cytosol] + Maltose [cytosol] + phosphate [cytosol]. maltose transport via ABC system, periplasmatic (EC 3.6.3.19), no gene assigned.
- Maltose [periplasm] + Phosphoenolpyruvate [cytosol] => Maltose 6-phosphate [cytosol] + Pyruvate [cytosol]. maltose transport via PEP:Pyr PTS, periplasmatic, no gene assigned.
- L-malate [extracellular space] <=> L-malate [periplasm]. (S)-malate(2-) diffusion extracellular to periplasm, no gene assigned.
- 2 H+ [periplasm] + L-malate [periplasm] => 2 H+ [cytosol] + L-malate [cytosol]. Malate transport via proton symport (2 H), periplasmatic, no gene assigned.
- H+ [periplasm] + L-malate [periplasm] <=> H+ [cytosol] + L-malate [cytosol]. L-malate reversible transport via proton symport, periplasmatic, no gene assigned.
- D-Mannose 6-phosphate [extracellular space] <=> D-Mannose 6-phosphate [periplasm]. D-Mannose 6-phosphate diffusion extracellular to periplasm, no gene assigned.
- D-Mannose 6-phosphate [periplasm] + 2 phosphate [cytosol] => D-Mannose 6-phosphate [cytosol] + 2 phosphate [periplasm]. Mannose-6-phosphate transport via phosphate antiport, periplasmatic, no gene assigned.
- mannotriose (beta-1,4) [extracellular space] <=> mannotriose (beta-1,4) [periplasm]. mannotriose (beta-1,4) diffusion extracellular to periplasm, no gene assigned.
- ATP [cytosol] + H2O [cytosol] + mannotriose (beta-1,4) [periplasm] => ADP [cytosol] + H+ [cytosol] + mannotriose (beta-1,4) [cytosol] + phosphate [cytosol]. mannotriose transport via ABC transporter, periplasmatic, no gene assigned.
- D-Mannose [extracellular space] <=> D-Mannose [periplasm]. D-Mannose diffusion extracellular to periplasm, no gene assigned.
- ATP [cytosol] + H2O [cytosol] + D-Mannose [periplasm] => ADP [cytosol] + H+ [cytosol] + D-Mannose [cytosol] + phosphate [cytosol]. mannose transport via ABC transporter, periplasmatic, no gene assigned.
- D-Mannose [periplasm] + Phosphoenolpyruvate [cytosol] => D-Mannose 6-phosphate [cytosol] + Pyruvate [cytosol]. D-mannose transport via PEP:Pyr PTS, periplasmatic, no gene assigned.
- Midazolam-Glucuronide [extracellular space] <=> Midazolam-Glucuronide [periplasm]. Midazolam-Glucuronide diffusion extracellular to periplasm, no gene assigned.
- H+ [periplasm] + Midazolam-Glucuronide [periplasm] => H+ [cytosol] + Midazolam-Glucuronide [cytosol]. Glucuronate transport in via proton symport Midazolam-glucuronide, periplasmatic, no gene assigned.
- Midazolam Glucuronide [extracellular space] <=> Midazolam Glucuronide [periplasm]. Midazolam Glucuronide diffusion extracellular to periplasm, no gene assigned.
- H+ [periplasm] + Midazolam Glucuronide [periplasm] => H+ [cytosol] + Midazolam Glucuronide [cytosol]. Glucuronate transport in via proton symport Midazolam Glucuronide, periplasmatic, no gene assigned.
- Midazolam [cytosol] => Midazolam [periplasm]. beta-glucuronidase reaction product export Midazolam, periplasmatic, no gene assigned.
- Midazolam [extracellular space] <=> Midazolam [periplasm]. Midazolam diffusion extracellular to periplasm, no gene assigned.
- methanol [extracellular space] <=> methanol [periplasm]. methanol diffusion extracellular to periplasm, no gene assigned.
- methanol [periplasm] <=> methanol [cytosol]. Methanol Diffusion, periplasmatic, no gene assigned.
- L-methionyl-L-alanine [extracellular space] <=> L-methionyl-L-alanine [periplasm]. L-methionyl-L-alanine diffusion extracellular to periplasm, no gene assigned.
- ATP [cytosol] + H2O [cytosol] + L-methionyl-L-alanine [periplasm] => ADP [cytosol] + H+ [cytosol] + L-methionyl-L-alanine [cytosol] + phosphate [cytosol]. L-methionyl-L-alanine transport via ABC system, periplasmatic, no gene assigned.
- L-methionine-R-sulfoxide [extracellular space] <=> L-methionine-R-sulfoxide [periplasm]. L-methionine-R-sulfoxide diffusion extracellular to periplasm, no gene assigned.
- ATP [cytosol] + H2O [cytosol] + L-methionine-R-sulfoxide [periplasm] => ADP [cytosol] + H+ [cytosol] + L-methionine-R-sulfoxide [cytosol] + phosphate [cytosol]. L-methionine R-oxide transport via ABC system, periplasmatic, no gene assigned.
- L-Methionine Sulfoxide [extracellular space] <=> L-Methionine Sulfoxide [periplasm]. L-Methionine Sulfoxide diffusion extracellular to periplasm, no gene assigned.
- ATP [cytosol] + H2O [cytosol] + L-Methionine Sulfoxide [periplasm] => ADP [cytosol] + H+ [cytosol] + L-Methionine Sulfoxide [cytosol] + phosphate [cytosol]. L-methionine S-oxide transport via ABC system, periplasmatic, no gene assigned.
- D-Methionine [extracellular space] <=> D-Methionine [periplasm]. D-Methionine diffusion extracellular to periplasm, no gene assigned.
- ATP [cytosol] + H2O [cytosol] + D-Methionine [periplasm] => ADP [cytosol] + H+ [cytosol] + D-Methionine [cytosol] + phosphate [cytosol]. D-methionine transport via ABC system, periplasmatic, no gene assigned.
- L-methionine [extracellular space] <=> L-methionine [periplasm]. L-methionine diffusion extracellular to periplasm, no gene assigned.
- magnesium [extracellular space] <=> magnesium [periplasm]. magnesium diffusion extracellular to periplasm, no gene assigned.
- ATP [cytosol] + H2O [cytosol] + magnesium [periplasm] => ADP [cytosol] + H+ [cytosol] + magnesium [cytosol] + phosphate [cytosol]. magnesium transport via ABC system, periplasmatic, no gene assigned.
- magnesium [cytosol] <=> magnesium [periplasm]. magnesium transport in/out via permease (no H+), periplasmatic, no gene assigned.
- Misonidazole Glucuronide [extracellular space] <=> Misonidazole Glucuronide [periplasm]. Misonidazole Glucuronide diffusion extracellular to periplasm, no gene assigned.
- H+ [periplasm] + Misonidazole Glucuronide [periplasm] => H+ [cytosol] + Misonidazole Glucuronide [cytosol]. Glucuronate transport in via proton symport Misonidazole Glucuronide, periplasmatic, no gene assigned.
- Misonidazole [cytosol] => Misonidazole [periplasm]. beta-glucuronidase reaction product export Misonidazole, periplasmatic, no gene assigned.
- Misonidazole [extracellular space] <=> Misonidazole [periplasm]. Misonidazole diffusion extracellular to periplasm, no gene assigned.
- Menaquinone 8 [cytosol] <=> Menaquinone 8 [periplasm]. Menaquinone Secretion/ Uptake (Menaquinone 8), periplasmatic, no gene assigned.
- Menaquinone 8 [extracellular space] <=> Menaquinone 8 [periplasm]. Menaquinone 8 diffusion extracellular to periplasm, no gene assigned.
- Mn2+ [extracellular space] <=> Mn2+ [periplasm]. Mn2+ diffusion extracellular to periplasm, no gene assigned.
- ATP [cytosol] + H2O [cytosol] + Mn2+ [periplasm] => ADP [cytosol] + H+ [cytosol] + Mn2+ [cytosol] + phosphate [cytosol]. manganese transport via ABC system, periplasmatic, no gene assigned.
- H+ [periplasm] + Mn2+ [periplasm] => H+ [cytosol] + Mn2+ [cytosol]. manganese transport in via proton symport, periplasmatic, no gene assigned.
- D-Mannitol [extracellular space] <=> D-Mannitol [periplasm]. D-Mannitol diffusion extracellular to periplasm, no gene assigned.
- D-Mannitol [periplasm] + Phosphoenolpyruvate [cytosol] => D-Mannitol 1-phosphate [cytosol] + Pyruvate [cytosol]. mannitol transport via PEP:Pyr PTS, periplasmatic, no gene assigned.
- 3-(n-Morpholino)Propanesulfonic Acid [extracellular space] <=> 3-(n-Morpholino)Propanesulfonic Acid [periplasm]. 3-(n-Morpholino)Propanesulfonic Acid diffusion extracellular to periplasm, no gene assigned.